AGORA2 Escherichia coli 2534 86: Starch and sucrose metabolism
Organism: Escherichia coli 2534 86
25 reactions and 34 genes.

- cellobiose + H2O => 2 D-glucose in the cytosol. 1,4-beta-D-Glucan glucohydrolase (EC 3.2.1.21), encoded by WP_000871517.1. MetaNetX MNXR6106.
- H2O + alpha-Methyl-D-glucoside <=> D-glucose + methanol in the cytosol. beta-glucosidase (methyl-alpha-D-glucoside) (EC 3.2.1.21), encoded by WP_000871517.1. MetaNetX MNXR94312.
- H2O + beta-Methylglucoside <=> D-glucose + methanol in the cytosol. beta-glucosidase (EC 3.2.1.21), encoded by WP_000871517.1. MetaNetX MNXR94313.
- 2 Sucrose <=> 1F-beta-D-Fructosylsucrose + D-glucose in the cytosol. Sucrose:sucrose 1F-beta-D-fructosyltransferase, encoded by EC253486_RS17940 or WP_001297200.1.
- ATP + cellobiose => 6-Phospho-beta-D-glucosyl-(1,4)-D-glucose + ADP + H+ in the cytosol. beta-glucoside kinase, cellobiose kinase, encoded by WP_001116556.1 or EC253486_RS16660. MetaNetX MNXR26477.
- ADP alpha-D-glucoside(2-) => ADP + Glycogen + H+ in the cytosol. glycogen synthase (ADPGlc) (EC 2.4.1.21), encoded by EC253486_RS04350. MetaNetX MNXR80378.
- Glycogen + phosphate => D-Glucose 1-phosphate in the cytosol. glycogen phosphorylase, encoded by (WP_000081909.1 or EC253486_RS04415) or (EC253486_RS04355 or WP_000993449.1). MetaNetX MNXR93939.
- 3-Phospho-D-glyceroyl phosphate + D-Glucose 1-phosphate => 3-Phospho-D-glycerate + Alpha-D-Glucose 1,6-bisphosphate in the cytosol. 3 phospho D glyceroyl phosphate alpha D glucose 1 phosphate 6 phosphotransferase, encoded by EC253486_RS01825.
- 2 D-Glucose 1-phosphate + H+ => Alpha-D-Glucose 1,6-bisphosphate + D-glucose in the cytosol. D Glucose 1 phosphate D glucose 1 phosphate 6 phosphotransferase irreversible, encoded by WP_001296796.1.
- maltopentaose + phosphate <=> D-Glucose 1-phosphate + Maltotetraose in the cytosol. Maltodextrin phosphorylase (maltopentaose) (EC 2.4.1.1), encoded by EC253486_RS04415 or WP_000081909.1. MetaNetX MNXR83380.
- Maltohexaose + phosphate <=> D-Glucose 1-phosphate + maltopentaose in the cytosol. Maltodextrin phosphorylase (maltohexaose) (EC 2.4.1.1), encoded by EC253486_RS04415 or WP_000081909.1. MetaNetX MNXR39735.
- maltoheptaose + phosphate <=> D-Glucose 1-phosphate + Maltohexaose in the cytosol. Maltodextrin phosphorylase (maltoheptaose) (EC 2.4.1.1), encoded by WP_000081909.1 or EC253486_RS04415. MetaNetX MNXR39736.
- Maltose + Maltohexaose => D-glucose + maltoheptaose in the cytosol. Amylomaltase (maltohexaose) (EC 2.4.1.25), encoded by EC253486_RS04420. MetaNetX MNXR94166.
- Maltose + maltopentaose => D-glucose + Maltohexaose in the cytosol. Amylomaltase (maltopentaose) (EC 2.4.1.25), encoded by EC253486_RS04420. MetaNetX MNXR94165.
- Maltose + Maltotetraose => D-glucose + maltopentaose in the cytosol. Amylomaltase (maltotetraose) (EC 2.4.1.25), encoded by EC253486_RS04420. MetaNetX MNXR94164.
- H2O + Maltose 6-phosphate => D-Glucose 6-phosphate + D-glucose in the cytosol. maltose-6-phosphate hydrolase (EC 3.2.1.122), encoded by EC253486_RS02995. MetaNetX MNXR93691.
- D-Glucose 6-phosphate + UDPglucose => H+ + alpha,alpha-Trehalose 6-phosphate + UDP in the cytosol. alpha,alpha-trehalose-phosphate synthase (UDP-forming) (EC 2.4.1.15), encoded by EC253486_RS12210. MetaNetX MNXR69996.
- H2O + alpha,alpha-Trehalose 6-phosphate => D-Glucose 6-phosphate + D-glucose in the cytosol. trehalose-6-phosphate hydrolase (EC 3.2.1.93), encoded by EC253486_RS23355. MetaNetX MNXR93690.
- H2O + alpha,alpha-Trehalose 6-phosphate => phosphate + Trehalose in the cytosol. trehalose-phosphatase (EC 3.1.3.12), encoded by EC253486_RS12205. MetaNetX MNXR5121.
- Trehalose <=> Maltose in the cytosol. maltose trehalose isomerase (EC 5.4.99.16), encoded by EC253486_RS06895 or WP_000073248.1. MetaNetX MNXR3648.
- Maltose + maltotriose => D-glucose + Maltotetraose in the cytosol. Amylomaltase (maltotriose) (EC 2.4.1.25), encoded by EC253486_RS04420. MetaNetX MNXR94163.
- H2O + Maltose => 2 D-glucose in the cytosol. Alpha-Glucosidase (EC 3.2.1.20), encoded by (WP_000380829.1 or WP_000695500.1) or EC253486_RS20585 or (EC253486_RS12400 or WP_000281527.1 or EC253486_RS19040 or WP_000648965.1). KEGG R00028; MetaNetX MNXR101350.
- Acetyl-CoA + Maltose <=> Acetyl-maltose + CoA in the cytosol. maltose O-acetyltransferase (EC 2.3.1.79), encoded by EC253486_RS20300 or WP_000102564.1. MetaNetX MNXR3392.
- H2O + Trehalose => 2 D-glucose in the cytosol. Alpha, Alpha-Trehalase (EC 3.2.1.28), encoded by (WP_000841709.1 or EC253486_RS16130) or EC253486_RS03920 or (WP_000945880.1 or EC253486_RS13775). KEGG R06103; MetaNetX MNXR95163.
- H2O + UDPglucose => D-Glucose 1-phosphate + 2 H+ + UMP in the cytosol. UDPglucose Pyrophosphohydrolase (EC 3.6.1.45, 3.6.1.8, 3.6.1.9), encoded by EC253486_RS20185. KEGG R00287; MetaNetX MNXR105070.